Lactobacillus ruminis S23 (Tjmoutinho/Lactobacillus), a genome-scale metabolic model of Ligilactobacillus ruminis S23: subsystems with one or two reactions
The model file names no subsystems; reactions are grouped by the subsystem or pathway that their identifiers have in BiGG, VMH, KEGG or MetaCyc, so a group may be only a fragment of its pathway.

- H2O + Isochorismate -> Pyruvate + 2,3-Dihydroxy-2,3-dihydrobenzoate in the cytosol. Isochorismate pyruvate-hydrolase (EC 3.3.2.1), encoded by 1402207_._4_._peg_._1907.
Subsystem: Biosynthesis of siderophore group nonribosomal peptides

- H2O + NAD + trans-2-Methyl-5-isopropylhexa-2,5-dienal <-> NADH + 2 H+ + trans-2-Methyl-5-isopropylhexa-2,5-dienoic acid in the cytosol. trans-2-Methyl-5-isopropylhexa-2,5-dienal dehydrogenase (EC 1.2.1.-), encoded by 1402207_._4_._peg_._314.
- H2O + NAD + cis-2-Methyl-5-isopropylhexa-2,5-dienal <-> NADH + 2 H+ + cis-2-Methyl-5-isopropylhexa-2,5-dienoic acid in the cytosol. cis-2-Methyl-5-isopropylhexa-2,5-dienal dehydrogenase (EC 1.2.1.-), encoded by 1402207_._4_._peg_._314.
Subsystem: Limonene and pinene degradation

- S-Ribosylhomocysteine -> Homocysteine + 4-5-dihydroxy-2-3-pentanedione in the cytosol. S-ribosylhomocysteine lyase (EC 4.4.1.21), encoded by 1402207_._4_._peg_._1569.
Subsystem: S-adenosyl-L-methionine cycle I

- H2O + H+ + Guanosine <-> NH3 + Xanthosine in the cytosol. Guanosine aminohydrolase (EC 3.5.4.15), encoded by 1402207_._4_._peg_._449.
Subsystem: superpathway of purines degradation in plants

- H2O + PPi -> 2 Phosphate + H+ in the cytosol. diphosphate phosphohydrolase (EC 3.6.1.1), encoded by 1402207_._4_._peg_._841.
Subsystem: (aminomethyl)phosphonate degradation

- H2O + N-Acetyl-beta-alanine <-> Acetate + beta-Alanine in the cytosol. N-Acetyl-beta-alanine amidohydrolase (EC 3.5.1.21), encoded by 1402207_._4_._peg_._1183.
- beta-Alanyl-CoA <-> NH3 + Acrylyl-CoA in the cytosol. beta-alanyl-CoA ammonia-lyase (acryloyl-CoA-forming) (EC 4.3.1.6), encoded by 1402207_._4_._peg_._671.
Subsystem: beta-Alanine metabolism

- CTP + Ciliatine <-> PPi + H+ + CMPciliatine in the cytosol. CTP:ethanolamine-phosphate cytidylyltransferase (EC 2.7.7.14), encoded by 1402207_._4_._peg_._1460.
Subsystem: Phosphonate and phosphinate metabolism

- ATP + Acetate <-> ADP + Acetylphosphate in the cytosol. ATP:acetate phosphotransferase (EC 2.7.2.1, 2.7.2.15), encoded by 1402207_._4_._peg_._1349 or 1402207_._4_._peg_._431.
- Phosphate + Acetyl-CoA <-> CoA + Acetylphosphate in the cytosol. acetyl-CoA:phosphate acetyltransferase (EC 2.3.1.8), encoded by 1402207_._4_._peg_._1128.
Subsystem: Taurine and hypotaurine metabolism

- H2O + Inositol 1-phosphate -> Phosphate + L-Inositol in the cytosol. 1D-myo-Inositol 1-phosphate phosphohydrolase (EC 3.1.3.25), encoded by 1402207_._4_._peg_._795.
- H2O + Inositol 4-phosphate -> Phosphate + L-Inositol in the cytosol. 1D-myo-Inositol 4-phosphate phosphohydrolase (EC 3.1.3.25), encoded by 1402207_._4_._peg_._795.
Subsystem: Inositol phosphate metabolism

- H2O + NAD + beta-Alanopine <-> NADH + Pyruvate + H+ + beta-Alanine in the cytosol. N-(D-1-carboxyethyl)-beta-alanine:NAD+ oxidoreductase (beta-alanine-forming) (EC 1.5.1.26), encoded by 1402207_._4_._peg_._1040 or 1402207_._4_._peg_._480.
Subsystem: pyruvate fermentation to opines

- H2O + 2 H+ + Citrulline <-> CO2 + NH3 + Ornithine in the cytosol. L-Citrulline N5-carbamoyldihydrolase (EC 3.5.1.20), encoded by 1402207_._4_._peg_._1778.
Subsystem: L-proline biosynthesis II (from arginine)

- UDP-N-acetyl-D-mannosamine + Undecaprenyl diphospho N-acetyl-glucosamine <-> UDP + N-Acetyl-beta-D-mannosaminyl-1,4-N-acetyl-D- glucosaminyldiphosphoundecaprenol in the cytosol. UDP-N-acetyl-D-mannosamine:N-acetyl-beta-D-glucosaminyldiphosphoundecaprenol beta-1,4-N-acetylmannosaminyltransferase (EC 2.4.1.187), encoded by 1402207_._4_._peg_._1505.
Subsystem: poly(ribitol phosphate) wall teichoic acid biosynthesis I (B. subtilis)

- 2 Sucrose <-> D-Glucose + 1F-beta-D-Fructosylsucrose in the cytosol. sucrose:sucrose 1'-beta-D-fructosyltransferase (EC 2.4.1.99), encoded by 1402207_._4_._peg_._347.
Subsystem: fructan biosynthesis

- Glycerol [cytosol] <-> Glycerol [extracellular]. glycerol transport in/out via diffusion reversible, encoded by 1402207_._4_._peg_._2102.
Subsystem: glycerol degradation I

- ATP + Dephospho-CoA <-> Adenine + 2'-(5''-triphosphoribosyl)-3'-dephospho-CoA in the cytosol. ATP:3'-dephospho-CoA 5-triphosphoribosyltransferase (EC 2.4.2.52, 2.7.8.25), encoded by 1402207_._4_._peg_._170.
Subsystem: citrate lyase activation

- L-Arginine + Glyceraldehyde3-phosphate <-> Phosphate + H+ + L-N2-(2-Carboxyethyl)arginine in the cytosol. rxn03762 (EC 2.5.1.66), encoded by 1402207_._4_._peg_._182 or 1402207_._4_._peg_._2083.
Subsystem: Clavulanic acid biosynthesis

- ATP + Riboflavin <-> ADP + FMN + H+ in the cytosol. ATP:riboflavin 5'-phosphotransferase (EC 2.7.1.26), encoded by 1402207_._4_._peg_._1061 and 1402207_._4_._peg_._1061.
- ATP + FMN -> PPi + FAD in the cytosol. ATP:FMN adenylyltransferase (EC 2.7.7.2), encoded by 1402207_._4_._peg_._1061 and 1402207_._4_._peg_._1061.
Subsystem: Riboflavin metabolism

- H2O + Benzamide -> NH3 + Benzoate in the cytosol. Acylamide aminohydrolase (EC 3.5.1.4), encoded by 1402207_._4_._peg_._232.
- H+ + 4-Hydroxybenzoate <-> CO2 + Phenol in the cytosol. 4-hydroxybenzoate carboxy-lyase (phenol-forming) (EC 4.1.1.61), encoded by 1402207_._4_._peg_._1256.
Subsystem: Aminobenzoate degradation

- H2O + Acetyl-CoA + Acetoacetyl-CoA -> CoA + H+ + HMG-CoA in the cytosol. acetyl-CoA:acetoacetyl-CoA C-acetyltransferase (thioester-hydrolysing, carboxymethyl-forming) (EC 2.3.3.10, 4.1.3.5), encoded by 1402207_._4_._peg_._970.
Subsystem: Synthesis and degradation of ketone bodies

- CMP + 2 H+ + Plasmenylethanolamine <-> CDPethanolamine + 1-Alkenyl-2-acylglycerol in the cytosol. rxn07261 (EC 2.7.8.1), encoded by 1402207_._4_._peg_._1982.
- CDPethanolamine + 1-Alkyl-2-acylglycerol <-> CMP + 2 H+ + 1-Alkyl-2-acylglycerophosphoethanolamine in the cytosol. CDPethanolamine:1-alkyl-2-acylglycerol ethanolaminephosphotransferase (EC 2.7.8.1), encoded by 1402207_._4_._peg_._1982.
Subsystem: Ether lipid metabolism

- UDP-galactose + Undecaprenylphosphate <-> UMP + alpha-D-Galactosyl-diphosphoundecaprenol in the cytosol. UDP galactose:undecaprenyl-phosphate galactose phosphotransferase (EC 2.7.8.6), encoded by 1402207_._4_._peg_._1873 or 1402207_._4_._peg_._711.
Subsystem: succinoglycan biosynthesis

- H2O + NAD + 1-Hydroxy-2-naphthaldehyde <-> NADH + 2 H+ + 1-Hydroxy-2-naphthoate in the cytosol. rxn03921 (EC 1.2.1.-), encoded by 1402207_._4_._peg_._314.
- H2O + NAD + o-Formylbenzoic acid <-> NADH + 2 H+ + Phthalate in the cytosol. 2-formylbenzoate:NAD+ oxidoreductase (EC 1.2.1.78), encoded by 1402207_._4_._peg_._314.
Subsystem: Polycyclic aromatic hydrocarbon degradation

- 2-Oxo-6-aminocaproate -> H2O + H+ + delta1-Piperideine-2-carboxylate in the cytosol. 6-Amino-2-oxohexanoate cyclation, no gene assigned.
- H2O + NADP + Lysopine <-> NADPH + Pyruvate + L-Lysine + H+ in the cytosol. N2-(D-1-carboxylethyl)-L-lysine:NADP+ oxidoreductase (L-lysine-forming) (EC 1.5.1.16), encoded by 1402207_._4_._peg_._1182.
Subsystem: Lysine degradation

- NAD + trans-3-Chloro-2-propene-1-ol <-> NADH + H+ + 3-Chloroallyl aldehyde in the cytosol. trans-3-Chloro-2-propene-1-ol:NAD+ oxidoreductase (EC 1.1.1.1), encoded by 1402207_._4_._peg_._1086 or 1402207_._4_._peg_._1355 or 1402207_._4_._peg_._1640 or 1402207_._4_._peg_._1762 or 1402207_._4_._peg_._1801.
- NAD + cis-3-Chloro-2-propene-1-ol <-> NADH + H+ + cis-3-Chloroallyl aldehyde in the cytosol. cis-3-Chloro-2-propene-1-ol:NAD+ oxidoreductase (EC 1.1.1.1), encoded by 1402207_._4_._peg_._1086 or 1402207_._4_._peg_._1355 or 1402207_._4_._peg_._1640 or 1402207_._4_._peg_._1762 or 1402207_._4_._peg_._1801.
Subsystem: Chloroalkane and chloroalkene degradation

- ACTN <-> (S)-Acetoin in the cytosol. (R)-Acetoin racemase (EC 5.1.2.4), encoded by 1402207_._4_._peg_._682.
Subsystem: Butanoate metabolism

- Isopentenyldiphosphate + Farnesyldiphosphate -> PPi + H+ + trans,trans,cis-Geranylgeranyl diphosphate in the cytosol. Farnesyl diphosphate:Isopentenyl diphosphate farnesyl cistransferase (EC 2.5.1.-), encoded by 1402207_._4_._peg_._1000 or 1402207_._4_._peg_._999.
Subsystem: rubber biosynthesis

- H2O + NADP + Nitrite <-> NADPH + H+ + Nitrate in the cytosol. nitrite:NADP+ oxidoreductase (EC 1.7.1.2, 1.7.1.3), encoded by 1402207_._4_._peg_._322.
Subsystem: Nitrogen metabolism

- DMAPP + Leachianone G <-> PPi + H+ + Sophoraflavanone G in the cytosol. dimethylallyl-diphosphate:leachianone-G 2''-dimethylallyltransferase (EC 2.5.1.71), encoded by 1402207_._4_._peg_._24.
Subsystem: sophoraflavanone G biosynthesis

- dTDP-4-oxo-2,6-dideoxy-D-glucose <-> dTDP-4-oxo-2,6-dideoxy-L-mannose in the cytosol. dTDP-4-oxo-2,6-dideoxy-D-glucose 3,5-epimerase (EC 5.1.3.-), encoded by 1402207_._4_._peg_._1879.
Subsystem: Polyketide sugar unit biosynthesis

- NAD + 1-Alcohol <-> NADH + H+ + RCHO in the cytosol. primary_alcohol:NAD+ oxidoreductase (EC 1.1.1.1, 1.1.1.71), encoded by 1402207_._4_._peg_._1086 or 1402207_._4_._peg_._1355 or 1402207_._4_._peg_._1640 or 1402207_._4_._peg_._1762 or 1402207_._4_._peg_._1801.
- 2 Acetyl-CoA -> CoA + Acetoacetyl-CoA in the cytosol. Acetyl-CoA:acetyl-CoA C-acetyltransferase (EC 2.3.1.9), no gene assigned.
Subsystem: Fatty Acid Degradation

- NAD + 6-Phospho-D-gluconate <-> NADH + CO2 + D-Ribulose5-phosphate in the cytosol. rxn11040 (EC 1.1.1.343, 1.1.1.44), encoded by 1402207_._4_._peg_._10.
Subsystem: heterolactic fermentation

- ADP [cytosol] + Phosphate [cytosol] + 4 H+ [extracellular] <-> H2O [cytosol] + ATP [cytosol] + 3 H+ [cytosol]. F(1)-ATPase (EC 3.6.3.14, 7.1.2.2), encoded by (1402207_._4_._peg_._176 or 1402207_._4_._peg_._177) and 1402207_._4_._peg_._175 and 1402207_._4_._peg_._178 and 1402207_._4_._peg_._179 and 1402207_._4_._peg_._180.
Subsystem: ATP biosynthesis

- L-Alanine <-> D-Alanine in the cytosol. alanine racemase (EC 5.1.1.1), encoded by 1402207_._4_._peg_._1956.
- ATP + 2 D-Alanine -> ADP + Phosphate + H+ + Ala-Ala in the cytosol. D-AlanineD-Alanine ligase (ADP-forming) (EC 6.3.2.4), no gene assigned.
Subsystem: D-Alanine metabolism

- H2O + O2 + Cyclohexanamine <-> NH3 + H2O2 + Cyclohexanone in the cytosol. Cyclohexylamine:oxygen oxidoreductase (deaminating) (EC 1.4.3.12), encoded by 1402207_._4_._peg_._1429.
Subsystem: Caprolactam degradation

- CTP + KDO -> PPi + H+ + CMP-KDO in the cytosol. CTP:3-deoxy-D-manno-octulosonate cytidylyltransferase (EC 2.7.7.38), encoded by 1402207_._4_._peg_._998.
Subsystem: Lipopolysaccharide biosynthesis

- D-Lactate + Ubiquinone-8 -> Pyruvate + Ubiquinol-8 in the cytosol. D-lactate dehydrogenase (EC 1.1.-.-, 1.1.2.4, 1.1.5.-), encoded by 1402207_._4_._peg_._781.
Subsystem: superpathway of methylglyoxal degradation

- H2O + 2'-Hydroxybiphenyl-2-sulfinate <-> Sulfite + 2-Biphenylol in the cytosol. 2'-hydroxybiphenyl-2-sulfinate sulfohydrolase (EC 3.13.1.3), encoded by 1402207_._4_._peg_._482 or 1402207_._4_._peg_._982.
Subsystem: dibenzothiophene desulfurization

- H2O + 3-Ketolactose <-> beta-D-Glucose + 3-Keto-beta-D-galactose in the cytosol. 3-Ketolactose galactohydrolase (EC 3.2.1.23), encoded by 1402207_._4_._peg_._393 or 1402207_._4_._peg_._730.
Subsystem: lactose degradation II

- Violaxanthin <-> Neoxanthin in the cytosol. violaxanthin-neoxanthin isomerase (epoxide-opening) (EC 5.3.99.9), encoded by 1402207_._4_._peg_._1019 or 1402207_._4_._peg_._1027 or 1402207_._4_._peg_._2040 or 1402207_._4_._peg_._490 or 1402207_._4_._peg_._946.
- 9'-cis-Neoxanthin <-> 9-cis-Violaxanthin in the cytosol. violaxanthin-neoxanthin isomerase (epoxide-opening) (EC 5.3.99.9), encoded by 1402207_._4_._peg_._1019 or 1402207_._4_._peg_._1027 or 1402207_._4_._peg_._2040 or 1402207_._4_._peg_._490 or 1402207_._4_._peg_._946.
Subsystem: Carotenoid biosynthesis

- (Z)-Phenylacetaldehyde oxime <-> H2O + Benzyl cyanide in the cytosol. (Z)-phenylacetaldehyde-oxime hydro-lyase (EC 4.99.1.7), encoded by 1402207_._4_._peg_._1956.
Subsystem: Cyanoamino acid metabolism

- NADH + H+ + Chloral hydrate <-> H2O + NAD + Trichloroethanol in the cytosol. Trichloroethanol:NAD+ oxidoreductase (EC 1.1.1.1), encoded by 1402207_._4_._peg_._1086 or 1402207_._4_._peg_._1355 or 1402207_._4_._peg_._1640 or 1402207_._4_._peg_._1762 or 1402207_._4_._peg_._1801.
Subsystem: Metabolism of xenobiotics by cytochrome P450

- CMP-N-acetylneuraminate + GM3 <-> CMP + H+ + GD3 in the cytosol. CMP-N-acetylneuraminate:alpha-N-acetylneuraminyl-2,3-beta-D-galactoside alpha-2,8-N-acetylneuraminyltransferase (EC 2.4.99.8), encoded by 1402207_._4_._peg_._377.
- H2O + GM1 <-> Galactose + GM2 in the cytosol. D-Galactosyl-N-acetyl-D-galactosaminyl-(N-acetylneuraminyl)-D- galactosyl-D-glucosylceramide galactohydrolase (EC 3.2.1.23), encoded by 1402207_._4_._peg_._393 or 1402207_._4_._peg_._730.
Subsystem: Glycosphingolipid biosynthesis - ganglio series

- H+ + 4-Carboxymuconolactone -> CO2 + 3-oxoadipate-enol-lactone in the cytosol. 4-Carboxymuconolactone carboxy-lyase (EC 4.1.1.44), encoded by 1402207_._4_._peg_._1312.
Subsystem: Benzoate degradation

- NADPH + H+ + N2-Acetyl-L-aminoadipyl-delta-phosphate -> NADP + Phosphate + N2-Acetyl-L-aminoadipate semialdehyde in the cytosol. rxn04658 (EC 1.2.1.-), encoded by 1402207_._4_._peg_._314.
Subsystem: L-lysine biosynthesis V

- Farnesyldiphosphate <-> PPi + H+ + alpha-Farnesene in the cytosol. (2E,6E)-farnesyl-diphosphate lyase [(3E,6E)-alpha-farnesene-forming] (EC 4.2.3.46), encoded by 1402207_._4_._peg_._113.
Subsystem: Sesquiterpenoid and triterpenoid biosynthesis

- PRPP + 5-FU <-> PPi + 5-Fluorouridine monophosphate in the cytosol. 5-fluorouridine monophosphate:diphosphate phospho-alpha-D-ribosyl-transferase (EC 2.4.2.10), encoded by 1402207_._4_._peg_._1233.
- H2O + H+ + 5'-Deoxy-5-fluorocytidine <-> NH3 + Doxifluridine in the cytosol. 5'-deoxy-5-fluorocytidine aminohydrolase (EC 3.5.4.5), encoded by 1402207_._4_._peg_._380.
Subsystem: Drug metabolism - other enzymes

- H2O + Acrylamide -> NH3 + Acrylate in the cytosol. AMID5 (EC 3.5.1.4), encoded by 1402207_._4_._peg_._232.
Subsystem: Styrene degradation

- CO2 + 2-Oxobutyrate <-> H+ + Methyloxaloacetate in the cytosol. methyloxaloacetate carboxy-lyase (2-oxobutanoate-forming) (EC 4.1.1.3), encoded by 1402207_._4_._peg_._1395.
Subsystem: C5-Branched dibasic acid metabolism

- NAD + 3,4-Dihydroxyphenylethyleneglycol <-> NADH + H+ + 3,4-Dihydroxymandelaldehyde in the cytosol. 3,4-Dihydroxyphenylethyleneglycol:NAD+ oxidoreductase (EC 1.1.1.1), encoded by 1402207_._4_._peg_._1086 or 1402207_._4_._peg_._1355 or 1402207_._4_._peg_._1640 or 1402207_._4_._peg_._1762 or 1402207_._4_._peg_._1801.
- H2O + L-Tyrosine -> NH3 + Pyruvate + Phenol in the cytosol. L-tyrosine phenol-lyase (deaminating; pyruvate-forming) (EC 4.1.99.2), no gene assigned.
Subsystem: Tyrosine metabolism

- ATP + Sedoheptulose7-phosphate <-> ADP + H+ + Sedoheptulose 1,7-bisphosphate in the cytosol. ATP:Sedoheptulose 7-phosphate 1-phosphotransferase (EC 2.7.1.11), encoded by (1402207_._4_._peg_._1097 or 1402207_._4_._peg_._785) or (1402207_._4_._peg_._2022 or 1402207_._4_._peg_._467).
Subsystem: sedoheptulose bisphosphate bypass

- NADP + D-glucose-6-phosphate <-> NADPH + H+ + 6-phospho-D-glucono-1-5-lactone in the cytosol. D-glucose-6-phosphate:NADP+ 1-oxidoreductase (EC 1.1.1.363, 1.1.1.49), encoded by 1402207_._4_._peg_._1529.
Subsystem: pentose phosphate pathway (oxidative branch) I

- 3 S-Adenosyl-L-methionine <-> 4 H+ + 3 5-Methylthioadenosine + Nicotianamine in the cytosol. S-adenosyl-L-methionine:S-adenosyl-L-methionine 3-amino-3-carboxypropyltransferase (EC 2.5.1.43), encoded by 1402207_._4_._peg_._1051.
Subsystem: 2'-deoxymugineic acid phytosiderophore biosynthesis

- D-Arabinonate <-> H2O + 2-Dehydro-3-deoxy-D-xylonate in the cytosol. D-Arabinonate hydro-lyase (EC 4.2.1.5), encoded by 1402207_._4_._peg_._1630.
Subsystem: superpathway of pentose and pentitol degradation

- NAD + CoA + 4MOP -> NADH + CO2 + Isovaleryl-CoA in the cytosol. 4-methyl-2-oxopentanoate:NAD+ oxidoreductase (CoA-mehtylpropanoylating) (EC 1.2.1.25), no gene assigned.
Subsystem: L-leucine degradation I

- UDP-N-acetylglucosamine + Undecaprenylphosphate -> UMP + Undecaprenyl diphospho N-acetyl-glucosamine in the cytosol. UDP-N-acetyl-D-glucosamine:undecaprenyl-phosphate N-acetyl-D-glucosamine phosphotransferase (EC 2.7.8.33), no gene assigned.
Subsystem: enterobacterial common antigen biosynthesis

- NAD + CoA + 3MOP -> NADH + CO2 + 2-Methylbutyryl-CoA in the cytosol. (S)-3-methyl-2-oxopentanoate:NAD+ 2-oxidoreductase (CoA-methylbutanoylating) (EC 1.2.1.-, 1.2.1.25), no gene assigned.
Subsystem: L-isoleucine degradation I

- NADP + 2 PPi + H+ + Supraene -> NADPH + 2 Farnesyldiphosphate in the cytosol. Squalene synthase (EC 2.5.1.21), no gene assigned.
Subsystem: superpathway of ergosterol biosynthesis I

- 1-4-Dihydroxy-2-naphthoate + Farnesylfarnesylgeraniol -> CO2 + PPi + 2-Demethylmenaquinol 8 in the cytosol. 1,4-dihydroxy-2-naphthoate octaprenyltransferase (EC 2.5.1.74), no gene assigned.
Subsystem: superpathway of chorismate metabolism